Pentose phosphate pathway in Acinetobacter baumannii D1279779
Subsystem of Path2Models BMID000000142394, a genome-scale metabolic model of Acinetobacter baumannii D1279779. It holds 20 reactions and 18 genes.
The model assigns no subsystems; reactions are grouped by the KEGG pathway of their KEGG reaction, so a group may be only a fragment of its pathway. Arrows are two-way because the pipeline did not curate directions.

- D-fructofuranose 1,6-bisphosphate(4-) ⇌ D-glyceraldehyde 3-phosphate + glycerone phosphate in the intracellular. D-fructose-1,6-bisphosphate D-glyceraldehyde-3-phosphate-lyase (glycerone-phosphate-forming) (EC 4.1.2.13), encoded by ABD1_15540.
- pyruvate + D-glyceraldehyde 3-phosphate ⇌ 2-dehydro-3-deoxy-6-phosphonato-D-gluconate(3-) in the intracellular. 2-dehydro-3-deoxy-D-gluconate-6-phosphate D-glyceraldehyde-3-phosphate-lyase (EC 4.1.2.-, 4.1.2.14), encoded by ABD1_04570.
- H2O + 2-dehydro-3-deoxy-6-phosphonato-D-gluconate(3-) ⇌ 6-phosphonatooxy-D-gluconate in the intracellular. 6-Phospho-D-gluconate hydro-lyase(2-dehydro-3-deoxy-6-phospho-D-gluconate-forming) (EC 4.2.1.12), encoded by ABD1_04560.
- H(+) + 6-phosphonatooxy-D-gluconate + ADP ⇌ ATP + D-gluconate in the intracellular. ATP:D-Gluconate 6-phosphotransferase (EC 2.7.1.12), encoded by ABD1_04590.
- H(+) + 2-dehydro-D-gluconate + NADPH ⇌ D-gluconate + NADP(+) in the intracellular. D-gluconate:NADP+ 2-oxidoreductase (EC 1.1.1.215), encoded by ABD1_22440.
- H(+) + D-gluconate + FAD ⇌ H(+) + FADH2 + 2-dehydro-D-gluconate in the intracellular. D-Gluconate:(acceptor) 2-oxidoreductase (EC 1.1.99.3), encoded by ABD1_22440.
- sedoheptulose 7-phosphate(2-) + D-glyceraldehyde 3-phosphate ⇌ D-xylulose 5-phosphate(2-) + D-ribose 5-phosphate in the intracellular. Sedoheptulose-7-phosphate:D-glyceraldehyde-3-phosphate glycolaldehyde transferase (EC 2.2.1.1), encoded by ABD1_09230 or ABD1_09240 or ABD1_15290.
- H(+) + AMP + 5-phosphoribosyl diphosphate ⇌ ATP + D-ribose 5-phosphate in the intracellular. ATP:D-ribose-5-phosphate diphosphotransferase (EC 2.7.6.1), encoded by ABD1_07850 or ABD1_18020.
- D-ribulose 5-phosphate(2-) ⇌ D-ribose 5-phosphate in the intracellular. D-ribose-5-phosphate aldose-ketose-isomerase (EC 5.3.1.20, 5.3.1.6), encoded by ABD1_19370.
- alpha-D-ribose 1-phosphate(2-) ⇌ D-ribose 5-phosphate in the intracellular. D-Ribose 1,5-phosphomutase (EC 5.4.2.2, 5.4.2.7), encoded by ABD1_08330.
- D-xylulose 5-phosphate(2-) ⇌ D-ribulose 5-phosphate(2-) in the intracellular. D-Ribulose-5-phosphate 3-epimerase (EC 5.1.3.1), encoded by ABD1_06530.
- D-xylulose 5-phosphate(2-) + D-erythrose 4-phosphate(2-) ⇌ D-glyceraldehyde 3-phosphate + beta-D-fructofuranose 6-phosphate(2-) in the intracellular. D-Fructose 6-phosphate:D-glyceraldehyde-3-phosphate glycolaldehyde transferase (EC 2.2.1.1), encoded by ABD1_09230 or ABD1_09240 or ABD1_15290.
- D-erythrose 4-phosphate(2-) + beta-D-fructofuranose 6-phosphate(2-) ⇌ sedoheptulose 7-phosphate(2-) + D-glyceraldehyde 3-phosphate in the intracellular. sedoheptulose-7-phosphate:D-glyceraldehyde-3-phosphate glyceronetransferase (EC 2.2.1.2), encoded by ABD1_20610.
- H2O + D-fructofuranose 1,6-bisphosphate(4-) ⇌ beta-D-fructofuranose 6-phosphate(2-) + phosphate in the intracellular. D-Fructose-1,6-bisphosphate 1-phosphohydrolase (EC 3.1.3.11), encoded by ABD1_25490.
- beta-D-fructofuranose 6-phosphate(2-) ⇌ alpha-D-glucose 6-phosphate(2-) in the intracellular. alpha-D-Glucose 6-phosphate ketol-isomerase (EC 5.3.1.9), encoded by ABD1_00670.
- alpha-D-glucose 6-phosphate(2-) ⇌ beta-D-glucose 6-phosphate(2-) in the intracellular. alpha-D-Glucose 6-phosphate ketol-isomerase (EC 5.1.3.15, 5.3.1.9), encoded by ABD1_00670.
- H(+) + D-fructofuranose 1,6-bisphosphate(4-) + ADP ⇌ ATP + beta-D-fructofuranose 6-phosphate(2-) in the intracellular. ATP:D-fructose-6-phosphate 1-phosphotransferase (EC 2.7.1.11), encoded by ABD1_25490.
- H(+) + AMP + D-fructofuranose 1,6-bisphosphate(4-) ⇌ ADP + beta-D-fructofuranose 6-phosphate(2-) in the intracellular. ADP:D-fructose-6-phosphate 1-phosphotransferase (EC 2.7.1.146), encoded by ABD1_25490.
- D-glucono-1,5-lactone + Ubiquinol ⇌ D-glucopyranose + Ubiquinone in the intracellular. D-glucose:ubiquinone oxidoreductase (EC 1.1.5.2), encoded by ABD1_19740 or ABD1_27930.
- AH2 + D-glucono-1,5-lactone ⇌ D-glucopyranose + an oxidized electron acceptor in the intracellular. D-glucose:acceptor 1-oxidoreductase (EC 1.1.99.10, 1.1.99.35), encoded by ABD1_19740 or ABD1_27930.